AGORA2 Enterococcus faecalis DAPTO 516: Propanoate metabolism
Organism: Enterococcus faecalis DAPTO 516
8 reactions and 13 genes.

1. 2-Hydroxybutyrate:NAD+ Oxidoreductase, EC 1.1.1.27
   2-Hydroxybutyrate + NAD+ <-> 2-Oxobutanoate + H+ + NADH  (cytosol)
   Genes: HMPREF9493_RS05140 or WP_002358635.1 or HMPREF9493_RS05360 or WP_002356251.1

2. 2-Oxobutanoate formate lyase, EC 2.3.1.54
   2-Oxobutanoate + CoA -> Formate + Propanoyl-CoA  (cytosol)
   Genes: HMPREF9493_RS09880

3. Phosphate acetyltransferase, EC 2.3.1.8
   phosphate + Propanoyl-CoA -> CoA + Propanoyl phosphate  (cytosol)
   Genes: WP_002355836.1 or HMPREF9493_RS15200

4. Propionate kinase, EC 2.7.2.1
   ADP + Propanoyl phosphate <-> ATP + Propionate  (cytosol)
   Genes: WP_002357064.1 or HMPREF9493_RS11900

5. S 2 Methyl 3 oxopropanoyl CoA pyruvate carboxyltransferase
   (S)-methylmalonyl-CoA(5-) + Pyruvate <-> Oxaloacetate + Propanoyl-CoA  (cytosol)
   Genes: WP_002357411.1 or HMPREF9493_RS10380

6. Malonyl CoA pyruvate carboxytransferase
   Malonyl-CoA + Pyruvate <-> Acetyl-CoA + Oxaloacetate  (cytosol)
   Genes: HMPREF9493_RS10380 or WP_002357411.1

7. Acetoacetyl Coenzyme A:Acetate Coa-Transferase, EC 6.2.1.16
   Acetoacetate + ATP + CoA -> Acetoacetyl-CoA + AMP + Diphosphate  (cytosol)
   Genes: unknown gene and HMPREF9493_RS16580

8. ATP:branched-chain-fatty-acid 1-phosphotransferase
   ATP + H+ + Isobutyrate, 2-Methylpropanoate <-> 2-Methylpropanoyl phosphate + ADP  (cytosol)
   Genes: WP_002389838.1